SRR9222089.asm1 (Gibbons-Lab/2021_microbiome_course_data): Carbohydrates and related molecules
Organism: an organism or community that the file does not name
10 reactions and 5 genes.
The model file names no subsystems; reactions are grouped by the subsystem or pathway that their identifiers have in BiGG, VMH, KEGG or MetaCyc, so a group may be only a fragment of its pathway.

- Formamide + H2O => Formate + Ammonium in the cytosol. FORAMD (EC 3.5.1.49), no gene assigned.
- 2 Glyoxylate + H+ => 2 Hydroxy 3 oxopropanoate + CO2 in the cytosol. Glyoxalate carboligase (EC 4.1.1.47), encoded by k141_589_170.
- (R)-Glycerate + NAD+ <=> 2 Hydroxy 3 oxopropanoate + H+ + NADH in the cytosol. 2 hydroxy 3 oxopropionate reductase  NAD (EC 1.1.1.60), no gene assigned.
- ATP + D Gluconate <=> 6-Phospho-D-gluconate + ADP + H+ in the cytosol. Gluconokinase (EC 2.7.1.12), no gene assigned.
- 2-Inosose + ATP => ADP + Dihydroxyacetone phosphate + 2 H+ + Malonate semialdehyde in the cytosol. Inositol catabolic reactions  lumped, encoded by k141_543_59.
- Alpha L Arabinan + 3 H2O => 3 L-Arabinose in the extracellular space. Alpha N arabinofuranosidase, encoded by k141_280_111.
- 2-Methylcitrate <=> Methylisocitrate in the cytosol. Methyl cis aconitase, no gene assigned.
- Dextrin + 2 H2O => 2 D-Glucose in the cytosol. Maltodextrin glucosidase  dextrin, encoded by k141_589_232.
- Beta D glucose 6 phosphate <=> Beta D Glucose 1 phosphate in the cytosol. B phosphoglucomutase (EC 5.4.2.6), no gene assigned.
- FADH2 [cytosol] + 2 H+ [extracellular space] + Menaquinone 7 [cytosol] => FAD [cytosol] + 2 H+ [cytosol] + Menaquinol 7 [cytosol]. Succinate dehydrogenase, encoded by k141_433_163.